671267.0 (lanl/friendlyNets): Starch and sucrose metabolism
Organism: Phocaeicola sartorii
10 reactions and 21 genes.
The model file names no subsystems; reactions are grouped by the subsystem or pathway that their identifiers have in BiGG, VMH, KEGG or MetaCyc, so a group may be only a fragment of its pathway.

reaction | equation | compartment | EC | gene rule | PMID
rxn05746_c0: Maltodextrin glucosidase (maltotriose) | H2O + Amylotriose <=> D-Glucose + Maltose | cytosol | 2.4.1.8, 3.2.1.20 | EOS11999.1 or EOS12169.1 or EOS11390.1 | -
rxn08127_c0: Amylomaltase (maltotetraose) | Maltose + Maltotetraose <=> D-Glucose + Maltopentaose | cytosol | 2.4.1.25, 2.4.1.8, 3.2.1.20 | EOS14697.1 | -
rxn01132_c0: Maltose:phosphate 1-beta-D-glucosyltransferase | Phosphate + Maltose <=> beta-D-Glucose 1-phosphate + D-Glucose | cytosol | 2.4.1.8 | EOS10385.1 | -
rxn08128_c0: Amylomaltase (maltopentaose) | Maltose + Maltopentaose <=> Maltohexaose + D-Glucose | cytosol | 2.4.1.25, 2.4.1.8, 3.2.1.20 | EOS14697.1 | -
rxn08126_c0: Amylomaltase (maltotriose) | Amylotriose + Maltose <=> D-Glucose + Maltotetraose | cytosol | 2.4.1.25, 2.4.1.8, 3.2.1.20 | EOS14697.1 | -
rxn00007_c0: alpha,alpha-Trehalose glucohydrolase | TRHL + H2O <=> 2 D-Glucose | cytosol | 3.2.1.28 | EOS09067.1 or EOS09067.1 | -
rxn01967_c0: beta-D-Glucose 1-phosphate 1,6-phosphomutase | beta-D-Glucose 1-phosphate <=> beta-D-Glucose 6-phosphate | cytosol | 5.4.2.6 | EOS13449.1 | -
rxn00022_c0: maltose glucohydrolase | Maltose + H2O => 2 D-Glucose | cytosol | 3.2.1.20 | EOS11999.1 or EOS12169.1 or EOS11390.1 or EOS14252.1 or EOS11998.1 or EOS15079.1 or EOS14274.1 or EOS16664.1 or EOS12027.1 or EOS15081.1 or EOS14895.1 | -
rxn00702_c0: CTP:alpha-D-glucose-1-phosphate cytidylyltransferase | CTP + Glucose-1-phosphate => PPi + CDP-glucose | cytosol | 2.7.7.33 | EOS09555.1 | -
rxn00222_c0: cellobiose glucohydrolase | CELB + H2O => 2 D-Glucose | cytosol | 3.2.1.21, 3.2.1.74 | EOS08866.1 or EOS14853.1 or EOS12339.1 or EOS08868.1 or EOS13842.1 | -

Genes: EOS11999.1, EOS12169.1, EOS11390.1, EOS14252.1, EOS11998.1, EOS15079.1, EOS14274.1, EOS16664.1, EOS12027.1, EOS15081.1, EOS14895.1, EOS14697.1, EOS10385.1, EOS13449.1, EOS09555.1, EOS08866.1, EOS14853.1, EOS12339.1, EOS08868.1, EOS13842.1, EOS09067.1